SRR22360833_bin.1 (ParkinsonLab/Chicken_microbiome): glucosylglycerol biosynthesis
Organism: an organism or community that the file does not name
6 reactions and 3 genes.

- ATP + Glucose-1-phosphate ⇌ PPi + ADPglucose in the cytosol. ATP:alpha-D-glucose-1-phosphate adenylyltransferase (EC 2.7.7.27), encoded by k141_77661_6357_5371.
- Glucose-1-phosphate ⇌ D-glucose-6-phosphate in the cytosol. alpha-D-Glucose 1-phosphate 1,6-phosphomutase (EC 5.4.2.2, 2.7.5.1), encoded by k141_122075_6481_4970 or k141_46732_4164_2578.
- Ribose 1-phosphate ⇌ ribose-5-phosphate in the cytosol. D-Ribose 1,5-phosphomutase (EC 5.4.2.2, 2.7.5.1), encoded by k141_122075_6481_4970 or k141_46732_4164_2578.
- alpha-D-Hexose 1-phosphate ⇌ alpha-D-Hexose 6-phosphate in the cytosol. alpha-D-Hexose 1-phosphate 1,6-phosphomutase (EC 5.4.2.2, 2.7.5.1), encoded by k141_122075_6481_4970 or k141_46732_4164_2578.
- Glucose-1-phosphate ⇌ beta-D-Glucose 6-phosphate in the cytosol. alpha-D-glucose 1,6-phosphomutase (EC 5.4.2.2, 2.7.5.1), encoded by k141_122075_6481_4970 or k141_46732_4164_2578.
- Ribose 1-phosphate ⇌ alpha-D-Ribose 5-phosphate in the cytosol. D-Ribose 1,5-phosphomutase (EC 5.4.2.2, 2.7.5.1), encoded by k141_122075_6481_4970 or k141_46732_4164_2578.